One subsystem of KBase model GCF_000940995.1, a genome-scale metabolic model of Photobacterium gaetbulicola Gung47: 16 reactions and 16 genes.
The model file names no subsystems; reactions are grouped by the subsystem or pathway that their identifiers have in BiGG, VMH, KEGG or MetaCyc, so a group may be only a fragment of its pathway.

1. acetyl-CoA:L-serine O-acetyltransferase, EC 2.3.1.30
   Acetyl-CoA + L-Serine -> CoA + O-Acetyl-L-serine  (cytosol)
   Genes: H744_RS11195

2. O3-acetyl-L-serine:hydrogen-sulfide 2-amino-2-carboxyethyltransferase, EC 2.5.1.47, 2.5.1.65
   H2S + O-Acetyl-L-serine -> Acetate + L-Cysteine  (cytosol)
   Genes: H744_RS23715 or H744_RS14650

3. O-Acetyl-L-homoserine succinate-lyase (adding cysteine), EC 2.5.1.48
   L-Cysteine + O-Acetyl-L-homoserine <-> Acetate + H+ + Cystathionine  (cytosol)
   Genes: H744_RS11320

4. L-Cysteine hydrogen-sulfide-lyase (deaminating; pyruvate-forming), EC 4.1.99.1, 4.4.1.1, 4.4.1.28
   H2O + L-Cysteine -> NH3 + Pyruvate + H+ + H2S  (cytosol)
   Genes: H744_RS06495

5. O4-succinyl-L-homoserine:hydrogen sulfide S-(3-amino-3-carboxypropyl)transferase, EC 2.5.1.-, 2.5.1.48
   H2S + O-Succinyl-L-homoserine -> Succinate + Homocysteine  (cytosol)
   Genes: H744_RS04675

6. 5-Methyltetrahydrofolate:L-homocysteine S-methyltransferase, EC 2.1.1.13
   Homocysteine + 5-Methyltetrahydrofolate <-> L-Methionine + Tetrahydrofolate  (cytosol)
   Genes: H744_RS11865

7. ATP:L-methionine S-adenosyltransferase, EC 2.5.1.6
   H2O + ATP + L-Methionine -> Phosphate + PPi + S-Adenosyl-L-methionine + H+  (cytosol)
   Genes: H744_RS12660

8. L-methionine:oxidized-thioredoxin S-oxidoreductase, EC 1.8.4.13, 1.8.4.14
   H2O + L-Methionine + trdox <-> L-Methionine S-oxide + trdrd  (cytosol)
   Genes: H744_RS03535 and H744_RS26005

9. O-acetyl-L-homoserine acetate-lyase (L-homocysteine forming)
   H2S2O3 + O-Acetyl-L-homoserine + trdrd -> Acetate + H+ + Sulfite + Homocysteine + trdox  (cytosol)
   Genes: H744_RS04675 and H744_RS18165

10. S-Adenosyl-L-homocysteine hydrolase, EC 3.3.1.1
   H2O + S-Adenosyl-homocysteine <-> Homocysteine + Adenosine  (cytosol)
   Genes: H744_RS08690 and H744_RS10010

11. O-acetyl-L-homoserine:hydrogen sulfide S-(3-amino-3-carboxypropyl)transferase, EC 2.5.1.49, 4.2.99.10
   H2S + O-Acetyl-L-homoserine -> Acetate + Homocysteine  (cytosol)
   Genes: H744_RS04675 and H744_RS18165

12. Methylthioadenosine methylthioribohydrolase, EC 3.2.2.16, 3.2.2.9
   H2O + 5-Methylthioadenosine <-> Adenine + 5-Methylthio-D-ribose  (cytosol)
   Genes: H744_RS25290

13. S-methyl-5'-thioadenosine:phosphate S-methyl-5-thio-alpha-D-ribosyl-transferase, EC 2.4.2.28
   Phosphate + 5-Methylthioadenosine <-> Adenine + methylthioribose-1-phosphate  (cytosol)
   Genes: H744_RS06440

14. S-Adenosyl-L-homocysteine homocysteinylribohydrolase, EC 3.2.2.9
   H2O + S-Adenosyl-homocysteine <-> Adenine + S-Ribosylhomocysteine  (cytosol)
   Genes: H744_RS25290

15. Succinyl-CoA:L-homoserine O-succinyltransferase, EC 2.3.1.46
   Succinyl-CoA + L-Homoserine -> CoA + O-Succinyl-L-homoserine  (cytosol)
   Genes: H744_RS11855

16. O-Succinyl-L-homoserine succinate-lyase (deaminating; 2-oxobutanoate-forming), EC 2.5.1.48, 4.3.1.-
   H2O + O-Succinyl-L-homoserine -> NH3 + Succinate + H+ + 2-Oxobutyrate  (cytosol)
   Genes: H744_RS11320

Subsystem: Cysteine and methionine metabolism